One subsystem of Path2Models BMID000000141981, a genome-scale metabolic model of Bifidobacterium adolescentis (strain ATCC 15703 / DSM 20083 / NCTC 11814 / E194a): 1 reaction and 1 gene.
The model assigns no subsystems; reactions are grouped by the KEGG pathway of their KEGG reaction, so a group may be only a fragment of its pathway. Arrows are two-way because the pipeline did not curate directions.

1. Acetyl-CoA:carbon-dioxide ligase (ADP-forming), EC 6.4.1.2
   H(+) + malonyl-CoA(5-) + ADP + phosphate <=> acetyl-CoA(4-) + ATP + bicarbonate  (intracellular)
   Genes: BAD_RS01350

Subsystem: Tetracycline biosynthesis